Cardiolipin Biosynthesis CL(18:2(9Z,11Z)/18:2(9Z,11Z)/16:0/18:2(9Z,11Z)) (SMP0216521)

Organism: Homo sapiens
Category: Metabolite Pathway / Metabolic

Summary
Cardiolipin (CL) is an important component of the inner mitochondrial membrane where it constitutes about 20% of the total lipid composition. It is essential for the optimal function of numerous enzymes that are involved in mitochondrial energy metabolism (Wikipedia). Cardiolipin biosynthesis occurs mainly in the mitochondria, but there also exists an alternative synthesis route for CDP-diacylglycerol that takes place in the endoplasmic reticulum. This second route may supplement this pathway. All membrane-localized enzymes are coloured dark green in the image. First, dihydroxyacetone phosphate (or glycerone phosphate) from glycolysis is used by the cytosolic enzyme glycerol-3-phosphate dehydrogenase [NAD(+)] to synthesize sn-glycerol 3-phosphate. Second, the mitochondrial outer membrane enzyme glycerol-3-phosphate acyltransferase esterifies an acyl-group to the sn-1 position of sn-glycerol 3-phosphate to form 1-acyl-sn-glycerol 3-phosphate (lysophosphatidic acid or LPA). Third, the enzyme 1-acyl-sn-glycerol-3-phosphate acyltransferase converts LPA into phosphatidic acid (PA or 1,2-diacyl-sn-glycerol 3-phosphate) by esterifying an acyl-group to the sn-2 position of the glycerol backbone. PA is then transferred to the inner mitochondrial membrane to continue cardiolipin synthesis. Fourth, magnesium-dependent phosphatidate cytidylyltransferase catalyzes the conversion of PA into CDP-diacylglycerol. Fifth, CDP-diacylglycerol--glycerol-3-phosphate 3-phosphatidyltransferase synthesizes phosphatidylglycerophosphate (PGP). Sixth, phosphatidylglycerophosphatase and protein-tyrosine phosphatase dephosphorylates PGP to form phosphatidylglycerol (PG). Last, cardiolipin synthase catalyzes the synthesis of cardiolipin by transferring a phosphatidyl group from a second CDP-diacylglycerol to PG. It requires a divalent metal cation cofactor.

Proteins
Glycerol-3-phosphate dehydrogenase [NAD(+)], cytoplasmic (GPD1, P21695); 1-Acyl-sn-glycerol-3-phosphate acyltransferase epsilon (AGPAT5, Q9NUQ2); Phosphatidate cytidylyltransferase 2 (CDS2, O95674); CDP-diacylglycerol--glycerol-3-phosphate 3-phosphatidyltransferase, mitochondrial (PGS1, Q32NB8); Phosphatidylglycerophosphatase and protein-tyrosine phosphatase 1 (PTPMT1, Q8WUK0); Cardiolipin synthase (CRLS1, Q9UJA2); Glycerol-3-phosphate acyltransferase

Genes in the diagram
GPAM

Metabolites
(9Z,11Z)-Octadecadienoyl-CoA; CDP-DG(18:2(9Z,11Z)/18:2(9Z,11Z)); Coenzyme A; Cytidine monophosphate; Cytidine triphosphate; Dihydroxyacetone phosphate; Glycerol 3-phosphate; Hydrogen Ion; NAD; NADH; PG(16:0/16:0); Phosphate; Pyrophosphate; Water

Reactions among these elements
1. Dihydroxyacetone phosphate + NADH => Glycerol 3-phosphate + NAD; catalysed by Glycerol-3-phosphate dehydrogenase [NAD(+)], cytoplasmic (GPD1)

References
PMID 16678169, PMID 21173190, PMID 22409430, PMID 18238778, PMID 16460752, PMID 24549054, PMID 7772607, PMID 14702039, PMID 17974005